Phycisphaera-mikurensis (paromita98/RECONSTRUCTION-OF-GENOME-SCALE-METABOLIC-MODEL): UTP and CTP dephosphorylation I
Organism: Phycisphaera mikurensis
38 reactions and 3 genes.

1. ATP phosphohydrolase (protein-secreting) (rxn00062_c0), EC 7.1.2.2, 3.6.3.14
   H2O + ATP -> H+ + ADP + Phosphate  (cytosol)
   Genes: NC_017080_1_216319_217866 or NC_017080_1_2299585_2300325

2. UDP phosphohydrolase (rxn00116_c0), EC 3.6.1.6
   H2O + UDP -> 2 H+ + Phosphate + UMP  (cytosol)

3. Uridine 5'-monophosphate phosphohydrolase (rxn00708_c0), EC 3.1.3.5
   H2O + UMP -> Phosphate + Uridine  (cytosol)

4. UTP phosphohydrolase (rxn00120_c0), EC 3.6.1.15
   H2O + UTP -> H+ + Phosphate + UDP  (cytosol)

5. Adenosine 5'-monophosphate phosphohydrolase (rxn00132_c0), EC 3.1.3.5
   H2O + AMP -> Phosphate + Adenosine  (cytosol)

6. GDP phosphohydrolase (rxn00236_c0), EC 3.6.1.6
   H2O + GDP -> 2 H+ + Phosphate + GMP  (cytosol)

7. Guanosine 5'-monophosphate phosphohydrolase (rxn00913_c0), EC 3.1.3.5
   H2O + GMP -> Phosphate + Guanosine  (cytosol)

8. GTP phosphohydrolase (vesicle-releasing) (rxn00241_c0), EC 3.6.1.15
   H2O + GTP -> H+ + Phosphate + GDP  (cytosol)

9. Cytidine-5'-monophosphate phosphohydrolase (rxn00363_c0), EC 3.1.3.5
   H2O + CMP -> Phosphate + Cytidine  (cytosol)

10. UTP:ammonia ligase(ADP-forming) (rxn00410_c0), EC 6.3.4.2
   NH3 + ATP + UTP -> 2 H+ + ADP + Phosphate + CTP  (cytosol)
   Genes: NC_017080_1_3270546_3272201

11. CTP phosphohydrolase (rxn00408_c0), EC 3.6.1.15
   H2O + CTP -> H+ + Phosphate + CDP  (cytosol)

12. CDP phosphohydrolase (rxn00366_c0), EC 3.6.1.6
   H2O + CDP -> 2 H+ + Phosphate + CMP  (cytosol)

13. UTP:L-glutamine amido-ligase (ADP-forming) (rxn00412_c0), EC 6.3.4.2
   H2O + ATP + L-Glutamine + UTP -> 2 H+ + ADP + Phosphate + L-Glutamate + CTP  (cytosol)
   Genes: NC_017080_1_3270546_3272201

14. Thiamin diphosphate phosphohydrolase (rxn00436_c0), EC 3.6.1.15
   H2O + TPP -> 2 H+ + Phosphate + Thiamine phosphate  (cytosol)

15. ITP phosphohydrolase (rxn00513_c0), EC 3.6.1.15
   H2O + ITP -> H+ + Phosphate + IDP  (cytosol)

16. IDP phosphohydrolase (rxn00706_c0), EC 3.6.1.6
   H2O + IDP -> 2 H+ + Phosphate + IMP  (cytosol)

17. Inosine 5'-monophosphate phosphohydrolase (rxn00831_c0), EC 3.1.3.5
   H2O + IMP -> Phosphate + Inosine  (cytosol)

18. 2'-Deoxyadenosine 5'-monophosphate phosphohydrolase (rxn01507_c0), EC 3.1.3.5
   H2O + dAMP -> Phosphate + Deoxyadenosine  (cytosol)

19. 2'-Deoxyuridine 5'-monophosphate phosphohydrolase (rxn01521_c0), EC 3.1.3.5
   H2O + dUMP -> Phosphate + Deoxyuridine  (cytosol)

20. NTP phosphohydrolase (rxn01666_c0), EC 3.6.1.15
   H2O + NTP -> H+ + Phosphate + NDP  (cytosol)

21. Nicotinamide ribonucleotide phosphohydrolase (rxn01670_c0), EC 3.1.3.5
   H2O + Nicotinamide ribonucleotide -> Phosphate + N-Ribosylnicotinamide  (cytosol)

22. dUTP nucleotidohydrolase (rxn01677_c0), EC 3.6.1.15
   H2O + dUTP -> H+ + Phosphate + dUDP  (cytosol)

23. Xanthosine 5'-phosphate phosphohydrolase (rxn01961_c0), EC 3.1.3.5
   H2O + XMP -> Phosphate + Xanthosine  (cytosol)

24. Nicotinate D-ribonucleotide phosphohydrolase (rxn02400_c0), EC 3.1.3.5
   H2O + Nicotinate ribonucleotide -> Phosphate + Nicotinate D-ribonucleoside  (cytosol)

25. 5'-ribonucleotide phosphohydrolase (rxn05050_c0), EC 3.1.3.5
   H2O + 5'-Ribonucleotide -> H+ + Phosphate + Ribonucleoside  (cytosol)

26. 5'-nucleotidase (dIMP) (rxn09010_c0), EC 3.1.3.5
   H2O + dIMP -> Phosphate + Deoxyinosine  (cytosol)

27. nucleoside-triphosphatase (dITP) (rxn09011_c0), EC 3.6.1.15
   H2O + dITP -> H+ + Phosphate + dIDP  (cytosol)

28. nucleoside-triphosphatase (XTP) (rxn09012_c0), EC 3.6.1.15
   H2O + XTP -> H+ + Phosphate + XDP  (cytosol)

29. nucleoside triphosphate phosphohydrolase (rxn09516_c0), EC 3.6.1.15
   H2O + dGTP -> H+ + Phosphate + dGDP  (cytosol)

30. NDPase (rxn09517_c0), EC 3.6.1.6
   H2O + dGDP -> 2 H+ + Phosphate + dGMP  (cytosol)

31. 2'-Deoxyguanosine 5'-monophosphate phosphohydrolase (rxn01445_c0), EC 3.1.3.5
   H2O + dGMP -> Phosphate + Deoxyguanosine  (cytosol)

32. nucleoside triphosphate phosphohydrolase (rxn10583_c0), EC 3.6.1.15
   H2O + dATP -> H+ + Phosphate + dADP  (cytosol)

33. nucleoside triphosphate phosphohydrolase (rxn10584_c0), EC 3.6.1.15
   H2O + dCTP -> H+ + Phosphate + dCDP  (cytosol)

34. dCDP nucleotidohydrolase (rxn01221_c0), EC 3.6.1.6
   H2O + dCDP -> 2 H+ + Phosphate + dCMP  (cytosol)

35. 2'-Deoxycytidine 5'-monophosphate phosphohydrolase (rxn01218_c0), EC 3.1.3.5
   H2O + dCMP -> Phosphate + Deoxycytidine  (cytosol)

36. NUCLEOSIDE-TRIPHOSPHATASE-RXN (rxn38189_c0), EC 3.6.1.15
   H2O + TTP -> H+ + Phosphate + dTDP  (cytosol)

37. dTDP phosphohydrolase (rxn01511_c0), EC 3.6.1.6
   H2O + dTDP -> 2 H+ + Phosphate + dTMP  (cytosol)

38. Thymidylate 5'-phosphohydrolase (rxn01145_c0), EC 3.1.3.5
   H2O + dTMP -> Phosphate + Thymidine  (cytosol)

Genes: NC_017080_1_216319_217866, NC_017080_1_2299585_2300325, NC_017080_1_3270546_3272201